Fatty acid synthesis in Helicobacter pylori Hp H 27
Subsystem of AGORA2 Helicobacter pylori Hp H 27, a genome-scale metabolic model of Helicobacter pylori Hp H 27, version 2.01. It holds 99 reactions and 6 genes.
Reactions are grouped by the subsystem they have in other AGORA2 strains.

1. 2-methylpropionyl-ACPmalonyl-[acyl-carrier-protein] C-acyltransferase (decarboxylating) (3OAS2M3), EC 2.3.1.41
   2-methylpropionyl-ACP,isobutyryl-ACP + H+ + Malonyl-[acyl-carrier protein] → 4-methyl-3-oxo-pentanoyl-ACP + acyl carrier protein + CO2  (cytoplasm)
   Genes: AYS45_RS05635 and AYS45_RS02055

2. 4-methyl-3-oxo-pentanoyl-ACPNADP+ oxidoreductase (3OAR4M5), EC 1.1.1.100
   4-methyl-3-oxo-pentanoyl-ACP + H+ + NADPH ⇌ 4-methyl-3-hydroxy-pentanoyl-ACP + NADP+  (cytoplasm)
   Genes: AYS45_RS05260 or AYS45_RS05645

3. 3-methylbutanoyl-ACPmalonyl-[acyl-carrier-protein] C-acyltransferase (decarboxylating) (3OAS3M4), EC 2.3.1.41
   3-methylbutanoyl-ACP,isovaleryl-ACP + H+ + Malonyl-[acyl-carrier protein] → 5-methyl-3-oxo-hexanoyl-ACP + acyl carrier protein + CO2  (cytoplasm)
   Genes: AYS45_RS05635 and AYS45_RS02055

4. 5-methyl-3-oxo-hexanoyl-ACPNADP+ oxidoreductase (3OAR5M6), EC 1.1.1.100
   5-methyl-3-oxo-hexanoyl-ACP + H+ + NADPH ⇌ 5-methyl-3-hydroxy-hexanoyl-ACP + NADP+  (cytoplasm)
   Genes: AYS45_RS05645 or AYS45_RS05260

5. 5-methyl-3-hydroxy-hexanoyl-ACP hydro-lyase (3HAD5M6), EC 4.2.1.59
   5-methyl-3-hydroxy-hexanoyl-ACP → 5-methyl-trans-hex-2-enoyl-ACP + H2O  (cytoplasm)

6. 5-methyl-trans-hex-2-enoyl-ACPNAD+ oxidoreductase (A-specific) (EAR5M6x), EC 1.3.1.9
   5-methyl-trans-hex-2-enoyl-ACP + H+ + NADH → 5-methyl-hexanoyl-ACP + NAD+  (cytoplasm)
   Genes: AYS45_RS02020

7. 5-methyl-hexanoyl-ACPmalonyl-[acyl-carrier-protein] C-acyltransferase (decarboxylating) (3OAS5M6), EC 2.3.1.41
   5-methyl-hexanoyl-ACP + H+ + Malonyl-[acyl-carrier protein] → 7-methyl-3-oxo-octanoyl-ACP + acyl carrier protein + CO2  (cytoplasm)
   Genes: AYS45_RS05635 and AYS45_RS02055

8. 7-methyl-3-oxo-octanoyl-ACPNADP+ oxidoreductase (3OAR7M8), EC 1.1.1.100
   7-methyl-3-oxo-octanoyl-ACP + H+ + NADPH ⇌ 7-methyl-3-hydroxy-octanoyl-ACP + NADP+  (cytoplasm)
   Genes: AYS45_RS05260 or AYS45_RS05645

9. 7-methyl-3-hydroxy-octanoyl-ACP hydro-lyase (3HAD7M8), EC 4.2.1.59
   7-methyl-3-hydroxy-octanoyl-ACP → 7-methyl-trans-oct-2-enoyl-ACP + H2O  (cytoplasm)

10. 7-methyl-trans-oct-2-enoyl-ACPNAD+ oxidoreductase (A-specific) (EAR7M8x), EC 1.3.1.9
   7-methyl-trans-oct-2-enoyl-ACP + H+ + NADH → 7-methyl-octanoyl-ACP + NAD+  (cytoplasm)
   Genes: AYS45_RS02020

11. 7-methyl-octanoyl-ACPmalonyl-[acyl-carrier-protein] C-acyltransferase (decarboxylating) (3OAS7M8), EC 2.3.1.41
   7-methyl-octanoyl-ACP + H+ + Malonyl-[acyl-carrier protein] → 9-methyl-3-oxo-decanoyl-ACP + acyl carrier protein + CO2  (cytoplasm)
   Genes: AYS45_RS05635 and AYS45_RS02055

12. 9-methyl-3-oxo-decanoyl-ACPNADP+ oxidoreductase (3OAR9M10), EC 1.1.1.100
   9-methyl-3-oxo-decanoyl-ACP + H+ + NADPH ⇌ 9-methyl-3-hydroxy-decanoyl-ACP + NADP+  (cytoplasm)
   Genes: AYS45_RS05260 or AYS45_RS05645

13. 9-methyl-3-hydroxy-decanoyl-ACP hydro-lyase (3HAD9M10), EC 4.2.1.59
   9-methyl-3-hydroxy-decanoyl-ACP → 9-methyl-trans-dec-2-enoyl-ACP + H2O  (cytoplasm)

14. 9-methyl-trans-dec-2-enoyl-ACPNAD+ oxidoreductase (A-specific) (EAR9M10x), EC 1.3.1.9
   9-methyl-trans-dec-2-enoyl-ACP + H+ + NADH → 9-methyl-decanoyl-ACP + NAD+  (cytoplasm)
   Genes: AYS45_RS02020

15. 9-methyl-decanoyl-ACPmalonyl-[acyl-carrier-protein] C-acyltransferase (decarboxylating) (3OAS9M10), EC 2.3.1.41
   9-methyl-decanoyl-ACP + H+ + Malonyl-[acyl-carrier protein] → 11-methyl-3-oxo-dodecanoyl-ACP + acyl carrier protein + CO2  (cytoplasm)
   Genes: AYS45_RS02055 and AYS45_RS05635

16. 11-methyl-3-oxo-dodecanoyl-ACPNADP+ oxidoreductase (3OAR11M12), EC 1.1.1.100
   11-methyl-3-oxo-dodecanoyl-ACP + H+ + NADPH ⇌ 11-methyl-3-hydroxy-dodecanoyl-ACP + NADP+  (cytoplasm)
   Genes: AYS45_RS05260 or AYS45_RS05645

17. 11-methyl-3-hydroxy-dodecanoyl-ACP hydro-lyase (3HAD11M12), EC 4.2.1.59
   11-methyl-3-hydroxy-dodecanoyl-ACP → 11-methyl-trans-dodec-2-enoyl-ACP + H2O  (cytoplasm)

18. 11-methyl-trans-dodec-2-enoyl-ACPNAD+ oxidoreductase (A-specific) (EAR11M12x), EC 1.3.1.9
   11-methyl-trans-dodec-2-enoyl-ACP + H+ + NADH → 11-methyl-dodecanoyl-ACP + NAD+  (cytoplasm)
   Genes: AYS45_RS02020

19. 11-methyl-dodecanoyl-ACPmalonyl-[acyl-carrier-protein] C-acyltransferase (decarboxylating) (3OAS11M12), EC 2.3.1.41
   11-methyl-dodecanoyl-ACP + H+ + Malonyl-[acyl-carrier protein] → 13-methyl-3-oxo-tetra-decanoyl-ACP + acyl carrier protein + CO2  (cytoplasm)
   Genes: AYS45_RS02055 and AYS45_RS05635

20. 13-methyl-3-oxo-tetra-decanoyl-ACPNADP+ oxidoreductase (3OAR13M14), EC 1.1.1.100
   13-methyl-3-oxo-tetra-decanoyl-ACP + H+ + NADPH ⇌ 13-methyl-3-hydroxy-tetra-decanoyl-ACP + NADP+  (cytoplasm)
   Genes: AYS45_RS05645 or AYS45_RS05260

21. 13-methyl-3-hydroxy-tetra-decanoyl-ACP hydro-lyase (3HAD13M14), EC 4.2.1.59
   13-methyl-3-hydroxy-tetra-decanoyl-ACP → 13-methyl-trans-tetra-dec-2-enoyl-ACP + H2O  (cytoplasm)

22. 13-methyl-trans-tetra-dec-2-enoyl-ACPNAD+ oxidoreductase (A-specific) (EAR13M14x), EC 1.3.1.9
   13-methyl-trans-tetra-dec-2-enoyl-ACP + H+ + NADH → 13-methyl-tetra-decanoyl-ACP + NAD+  (cytoplasm)
   Genes: AYS45_RS02020

23. 13-methyl-tetra-decanoyl-ACPmalonyl-[acyl-carrier-protein] C-acyltransferase (decarboxylating) (3OAS13M14), EC 2.3.1.41
   13-methyl-tetra-decanoyl-ACP + H+ + Malonyl-[acyl-carrier protein] → 15-methyl-3-oxo-hexa-decanoyl-ACP + acyl carrier protein + CO2  (cytoplasm)
   Genes: AYS45_RS05635 and AYS45_RS02055

24. 15-methyl-3-oxo-hexa-decanoyl-ACPNADP+ oxidoreductase (3OAR15M16), EC 1.1.1.100
   15-methyl-3-oxo-hexa-decanoyl-ACP + H+ + NADPH ⇌ 15-methyl-3-hydroxy-hexa-decanoyl-ACP + NADP+  (cytoplasm)
   Genes: AYS45_RS05260 or AYS45_RS05645

25. 15-methyl-3-hydroxy-hexa-decanoyl-ACP hydro-lyase (3HAD15M16), EC 4.2.1.59
   15-methyl-3-hydroxy-hexa-decanoyl-ACP → 15-methyl-trans-hexa-dec-2-enoyl-ACP + H2O  (cytoplasm)

26. 15-methyl-trans-hexa-dec-2-enoyl-ACPNAD+ oxidoreductase (A-specific) (EAR15M16x), EC 1.3.1.9
   15-methyl-trans-hexa-dec-2-enoyl-ACP + H+ + NADH → 15-methyl-hexa-decanoyl-ACP + NAD+  (cytoplasm)
   Genes: AYS45_RS02020

27. 4-methyl-3-oxo-hexanoyl-ACPmalonyl-[acyl-carrier-protein] C-acyltransferase (decarboxylating) (3OAS4M3O6), EC 2.3.1.41
   2-methylbutanoyl-ACP,2-methylbutyryl-ACP + H+ + Malonyl-[acyl-carrier protein] → 4-methyl-3-oxo-hexanoyl-ACP + acyl carrier protein + CO2  (cytoplasm)
   Genes: AYS45_RS05635 and AYS45_RS02055

28. 4-methyl-3-oxo-hexanoyl-ACPNADP+ oxidoreductase (3OAR4M6), EC 1.1.1.100
   4-methyl-3-oxo-hexanoyl-ACP + H+ + NADPH ⇌ 4-methyl-3-hydroxy-hexanoyl-ACP + NADP+  (cytoplasm)
   Genes: AYS45_RS05645 or AYS45_RS05260

29. 4-methyl-3-hydroxy-hexanoyl-ACP hydro-lyase (3HAD4M6), EC 4.2.1.59
   4-methyl-3-hydroxy-hexanoyl-ACP → 4-methyl-trans-hex-2-enoyl-ACP + H2O  (cytoplasm)

30. 4-methyl-trans-hex-2-enoyl-ACPNAD+ oxidoreductase (A-specific) (EAR4M6x), EC 1.3.1.9
   4-methyl-trans-hex-2-enoyl-ACP + H+ + NADH → 4-methyl-hexanoyl-ACP + NAD+  (cytoplasm)
   Genes: AYS45_RS02020

31. 4-methyl-hexanoyl-ACPmalonyl-[acyl-carrier-protein] C-acyltransferase (decarboxylating) (3OAS4M6), EC 2.3.1.41
   4-methyl-hexanoyl-ACP + H+ + Malonyl-[acyl-carrier protein] → 6-methyl-3-oxo-octanoyl-ACP + acyl carrier protein + CO2  (cytoplasm)
   Genes: AYS45_RS05635 and AYS45_RS02055

32. 6-methyl-3-oxo-octanoyl-ACPNADP+ oxidoreductase (3OAR6M8), EC 1.1.1.100
   6-methyl-3-oxo-octanoyl-ACP + H+ + NADPH ⇌ 6-methyl-3-hydroxy-octanoyl-ACP + NADP+  (cytoplasm)
   Genes: AYS45_RS05645 or AYS45_RS05260

33. 6-methyl-3-hydroxy-octanoyl-ACP hydro-lyase (3HAD6M8), EC 4.2.1.59
   6-methyl-3-hydroxy-octanoyl-ACP → 6-methyl-trans-oct-2-enoyl-ACP + H2O  (cytoplasm)

34. 6-methyl-trans-oct-2-enoyl-ACPNAD+ oxidoreductase (A-specific) (EAR6M8x), EC 1.3.1.9
   6-methyl-trans-oct-2-enoyl-ACP + H+ + NADH → 6-methyl-octanoyl-ACP + NAD+  (cytoplasm)
   Genes: AYS45_RS02020

35. 6-methyl-octanoyl-ACPmalonyl-[acyl-carrier-protein] C-acyltransferase (decarboxylating) (3OAS6M8), EC 2.3.1.41
   6-methyl-octanoyl-ACP + H+ + Malonyl-[acyl-carrier protein] → 8-methyl-3-oxo-decanoyl-ACP + acyl carrier protein + CO2  (cytoplasm)
   Genes: AYS45_RS02055 and AYS45_RS05635

36. 8-methyl-3-oxo-decanoyl-ACPNADP+ oxidoreductase (3OAR8M10), EC 1.1.1.100
   8-methyl-3-oxo-decanoyl-ACP + H+ + NADPH ⇌ 8-methyl-3-hydroxy-decanoyl-ACP + NADP+  (cytoplasm)
   Genes: AYS45_RS05645 or AYS45_RS05260

37. 8-methyl-3-hydroxy-decanoyl-ACP hydro-lyase (3HAD8M10), EC 4.2.1.59
   8-methyl-3-hydroxy-decanoyl-ACP → 8-methyl-trans-dec-2-enoyl-ACP + H2O  (cytoplasm)

38. 8-methyl-trans-dec-2-enoyl-ACPNAD+ oxidoreductase (A-specific) (EAR8M10x), EC 1.3.1.9
   8-methyl-trans-dec-2-enoyl-ACP + H+ + NADH → 8-methyl-decanoyl-ACP + NAD+  (cytoplasm)
   Genes: AYS45_RS02020

39. 8-methyl-decanoyl-ACPmalonyl-[acyl-carrier-protein] C-acyltransferase (decarboxylating) (3OAS8M10), EC 2.3.1.41
   8-methyl-decanoyl-ACP + H+ + Malonyl-[acyl-carrier protein] → 10-methyl-3-oxo-dodecanoyl-ACP + acyl carrier protein + CO2  (cytoplasm)
   Genes: AYS45_RS05635 and AYS45_RS02055

40. 10-methyl-3-oxo-dodecanoyl-ACPNADP+ oxidoreductase (3OAR10M12), EC 1.1.1.100
   10-methyl-3-oxo-dodecanoyl-ACP + H+ + NADPH ⇌ 10-methyl-3-hydroxy-dodecanoyl-ACP + NADP+  (cytoplasm)
   Genes: AYS45_RS05645 or AYS45_RS05260

41. 10-methyl-3-hydroxy-dodecanoyl-ACP hydro-lyase (3HAD10M12), EC 4.2.1.59
   10-methyl-3-hydroxy-dodecanoyl-ACP → 10-methyl-trans-dodec-2-enoyl-ACP + H2O  (cytoplasm)

42. 10-methyl-trans-dodec-2-enoyl-ACPNAD+ oxidoreductase (A-specific) (EAR10M12x), EC 1.3.1.9
   10-methyl-trans-dodec-2-enoyl-ACP + H+ + NADH → 10-methyl-dodecanoyl-ACP + NAD+  (cytoplasm)
   Genes: AYS45_RS02020

43. 10-methyl-dodecanoyl-ACPmalonyl-[acyl-carrier-protein] C-acyltransferase (decarboxylating) (3OAS10M12), EC 2.3.1.41
   10-methyl-dodecanoyl-ACP + H+ + Malonyl-[acyl-carrier protein] → 12-methyl-3-oxo-tetra-decanoyl-ACP + acyl carrier protein + CO2  (cytoplasm)
   Genes: AYS45_RS05635 and AYS45_RS02055

44. 12-methyl-3-oxo-tetra-decanoyl-ACPNADP+ oxidoreductase (3OAR12M14), EC 1.1.1.100
   12-methyl-3-oxo-tetra-decanoyl-ACP + H+ + NADPH ⇌ 12-methyl-3-hydroxy-tetra-decanoyl-ACP + NADP+  (cytoplasm)
   Genes: AYS45_RS05645 or AYS45_RS05260

45. 12-methyl-3-hydroxy-tetra-decanoyl-ACP hydro-lyase (3HAD12M14), EC 4.2.1.59
   12-methyl-3-hydroxy-tetra-decanoyl-ACP → 12-methyl-trans-tetra-dec-2-enoyl-ACP + H2O  (cytoplasm)

46. 12-methyl-trans-tetra-dec-2-enoyl-ACPNAD+ oxidoreductase (A-specific) (EAR12M14x), EC 1.3.1.9
   12-methyl-trans-tetra-dec-2-enoyl-ACP + H+ + NADH → 12-methyl-tetra-decanoyl-ACP + NAD+  (cytoplasm)
   Genes: AYS45_RS02020

47. 12-methyl-tetra-decanoyl-ACPmalonyl-[acyl-carrier-protein] C-acyltransferase (decarboxylating) (3OAS12M14), EC 2.3.1.41
   12-methyl-tetra-decanoyl-ACP + H+ + Malonyl-[acyl-carrier protein] → 14-methyl-3-oxo-hexa-decanoyl-ACP + acyl carrier protein + CO2  (cytoplasm)
   Genes: AYS45_RS05635 and AYS45_RS02055

48. 14-methyl-3-oxo-hexa-decanoyl-ACPNADP+ oxidoreductase (3OAR14M16), EC 1.1.1.100
   14-methyl-3-oxo-hexa-decanoyl-ACP + H+ + NADPH ⇌ 14-methyl-3-hydroxy-hexa-decanoyl-ACP + NADP+  (cytoplasm)
   Genes: AYS45_RS05260 or AYS45_RS05645

49. 14-methyl-3-hydroxy-hexa-decanoyl-ACP hydro-lyase (3HAD14M16), EC 4.2.1.59
   14-methyl-3-hydroxy-hexa-decanoyl-ACP → 14-methyl-trans-hexa-dec-2-enoyl-ACP + H2O  (cytoplasm)

50. 14-methyl-trans-hexa-dec-2-enoyl-ACPNAD+ oxidoreductase (A-specific) (EAR14M16x), EC 1.3.1.9
   14-methyl-trans-hexa-dec-2-enoyl-ACP + H+ + NADH → 14-methyl-hexa-decanoyl-ACP + NAD+  (cytoplasm)
   Genes: AYS45_RS02020

51. 10-methyl-trans-undec-2-enoyl-ACPNAD+ oxidoreductase (A-specific) (EAR10M11x), EC 1.3.1.9
   10-methyl-trans-undec-2-enoyl-ACP + H+ + NADH → 10-methyl-undecanoyl-ACP + NAD+  (cytoplasm)
   Genes: AYS45_RS02020

52. 10-methyl-undecanoyl-ACPmalonyl-[acyl-carrier-protein] C-acyltransferase (decarboxylating) (3OAS10M11), EC 2.3.1.41
   10-methyl-undecanoyl-ACP + H+ + Malonyl-[acyl-carrier protein] → 12-methyl-3-oxo-tridecanoyl-ACP + acyl carrier protein + CO2  (cytoplasm)
   Genes: AYS45_RS02055 and AYS45_RS05635

53. 12-methyl-3-oxo-tridecanoyl-ACPNADP+ oxidoreductase (3OAR12M13), EC 1.1.1.100
   12-methyl-3-oxo-tridecanoyl-ACP + H+ + NADPH ⇌ 12-methyl-3-hydroxy-tridecanoyl-ACP + NADP+  (cytoplasm)
   Genes: AYS45_RS05260 or AYS45_RS05645

54. 12-methyl-trans-tridec-2-enoyl-ACPNAD+ oxidoreductase (A-specific) (EAR12M13x), EC 1.3.1.9
   12-methyl-trans-tridec-2-enoyl-ACP + H+ + NADH → 12-methyl-tridecanoyl-ACP + NAD+  (cytoplasm)
   Genes: AYS45_RS02020

55. 12-methyl-tridecanoyl-ACPmalonyl-[acyl-carrier-protein] C-acyltransferase (decarboxylating) (3OAS12M13), EC 2.3.1.41
   12-methyl-tridecanoyl-ACP + H+ + Malonyl-[acyl-carrier protein] → 14-methyl-3-oxo-pentadecanoyl-ACP + acyl carrier protein + CO2  (cytoplasm)
   Genes: AYS45_RS05635 and AYS45_RS02055

56. 14-methyl-3-oxo-pentadecanoyl-ACPNADP+ oxidoreductase (3OAR14M15), EC 1.1.1.100
   14-methyl-3-oxo-pentadecanoyl-ACP + H+ + NADPH ⇌ 14-methyl-3-hydroxy-pentadecanoyl-ACP + NADP+  (cytoplasm)
   Genes: AYS45_RS05260 or AYS45_RS05645

57. 14-methyl-trans-pentadec-2-enoyl-ACPNAD+ oxidoreductase (A-specific) (EAR14M15x), EC 1.3.1.9
   14-methyl-trans-pentadec-2-enoyl-ACP + H+ + NADH → 14-methyl-pentadecanoyl-ACP + NAD+  (cytoplasm)
   Genes: AYS45_RS02020

58. enoyl-[acyl-carrier-protein] reductase (NADH) (n-C16:0) (EAR160x), EC 1.3.1.9
   H+ + NADH + trans-Hexadec-2-enoyl-[acyl-carrier protein] → NAD+ + Palmitoyl-ACP (n-C16:0ACP)  (cytoplasm)
   Genes: AYS45_RS02020

59. 3-oxoacyl-[acyl-carrier-protein] synthase (n-C18:0) (3OAS180), EC 2.3.1.41
   H+ + Malonyl-[acyl-carrier protein] + Palmitoyl-ACP (n-C16:0ACP) → 3-Oxooctadecanoyl-[acyl-carrier protein] + acyl carrier protein + CO2  (cytoplasm)
   Genes: AYS45_RS05635 and AYS45_RS02055

60. 3-oxoacyl-[acyl-carrier-protein] reductase (n-C18:0) (3OAR180), EC 1.1.1.100
   3-Oxooctadecanoyl-[acyl-carrier protein] + H+ + NADPH ⇌ (R)-3-Hydroxyoctadecanoyl-[acyl-carrier protein] + NADP+  (cytoplasm)
   Genes: AYS45_RS05260 or AYS45_RS05645

61. enoyl-[acyl-carrier-protein] reductase (NADH) (n-C18:0) (EAR180x), EC 1.3.1.9
   H+ + NADH + trans-octadec-2-enoyl-[acyl-carrier protein] → NAD+ + Octadecanoyl-ACP (n-C18:0ACP)  (cytoplasm)
   Genes: AYS45_RS02020

62. 4-methyl-trans-pent-2-enoyl-ACPNAD+ oxidoreductase (A-specific) (EAR4M5x), EC 1.3.1.9
   4-methyl-trans-pent-2-enoyl-ACP + H+ + NADH → 4-methyl-pentanoyl-ACP + NAD+  (cytoplasm)
   Genes: AYS45_RS02020

63. 4-methyl-pentanoyl-ACPmalonyl-[acyl-carrier-protein] C-acyltransferase (decarboxylating) (3OAS4M5), EC 2.3.1.41
   4-methyl-pentanoyl-ACP + H+ + Malonyl-[acyl-carrier protein] → 6-methyl-3-oxo-heptanoyl-ACP + acyl carrier protein + CO2  (cytoplasm)
   Genes: AYS45_RS02055 and AYS45_RS05635

64. 6-methyl-3-oxo-heptanoyl-ACPNADP+ oxidoreductase (3OAR6M7), EC 1.1.1.100
   6-methyl-3-oxo-heptanoyl-ACP + H+ + NADPH ⇌ 6-methyl-3-hydroxy-heptanoyl-ACP + NADP+  (cytoplasm)
   Genes: AYS45_RS05645 or AYS45_RS05260

65. 6-methyl-trans-hept-2-enoyl-ACPNAD+ oxidoreductase (A-specific) (EAR6M7x), EC 1.3.1.9
   6-methyl-trans-hept-2-enoyl-ACP + H+ + NADH → 6-methyl-heptanoyl-ACP + NAD+  (cytoplasm)
   Genes: AYS45_RS02020

66. 6-methyl-heptanoyl-ACPmalonyl-[acyl-carrier-protein] C-acyltransferase (decarboxylating) (3OAS6M7), EC 2.3.1.41
   6-methyl-heptanoyl-ACP + H+ + Malonyl-[acyl-carrier protein] → 8-methyl-3-oxo-nonanoyl-ACP + acyl carrier protein + CO2  (cytoplasm)
   Genes: AYS45_RS02055 and AYS45_RS05635

67. 8-methyl-3-oxo-nonanoyl-ACPNADP+ oxidoreductase (3OAR8M9), EC 1.1.1.100
   8-methyl-3-oxo-nonanoyl-ACP + H+ + NADPH ⇌ 8-methyl-3-hydroxy-nonanoyl-ACP + NADP+  (cytoplasm)
   Genes: AYS45_RS05645 or AYS45_RS05260

68. 8-methyl-trans-non-2-enoyl-ACPNAD+ oxidoreductase (A-specific) (EAR8M9x), EC 1.3.1.9
   8-methyl-trans-non-2-enoyl-ACP + H+ + NADH → 8-methyl-nonanoyl-ACP + NAD+  (cytoplasm)
   Genes: AYS45_RS02020

69. 8-methyl-nonanoyl-ACPmalonyl-[acyl-carrier-protein] C-acyltransferase (decarboxylating) (3OAS8M9), EC 2.3.1.41
   8-methyl-nonanoyl-ACP + H+ + Malonyl-[acyl-carrier protein] → 10-methyl-3-oxo-undecanoyl-ACP + acyl carrier protein + CO2  (cytoplasm)
   Genes: AYS45_RS02055 and AYS45_RS05635

70. 10-methyl-3-oxo-undecanoyl-ACPNADP+ oxidoreductase (3OAR10M11), EC 1.1.1.100
   10-methyl-3-oxo-undecanoyl-ACP + H+ + NADPH ⇌ 10-methyl-3-hydroxy-undecanoyl-ACP + NADP+  (cytoplasm)
   Genes: AYS45_RS05645 or AYS45_RS05260

71. Fatty-Acid- Coenzyme A Ligase (Tetradecanoate) (FACOAL140i), EC 6.2.1.3
   ATP + CoA + tetradecanoate (n-C14:0) → AMP + Diphosphate + Tetradecanoyl-CoA (n-C14:0CoA)  (cytoplasm)

72. beta-ketoacyl-ACP synthase (KAS14), EC 2.3.1.41
   Acetyl-ACP + H+ + Malonyl-[acyl-carrier protein] → acyl carrier protein + Acetoacetyl-ACP + CO2  (cytoplasm)
   Genes: AYS45_RS02055 and AYS45_RS05635

73. 3-oxoacyl-[acyl-carrier-protein] reductase (n-C4:0) (3OAR40), EC 1.1.1.100
   Acetoacetyl-ACP + H+ + NADPH ⇌ (3R)-3-Hydroxyacyl-[acyl-carrier protein] + NADP+  (cytoplasm)
   Genes: AYS45_RS05645 or AYS45_RS05260 or WP_001160859.1

74. 3-hydroxyacyl-[acyl-carrier-protein] dehydratase (n-C4:0) (3HAD40), EC 4.2.1.59
   (3R)-3-Hydroxyacyl-[acyl-carrier protein] → But-2-enoyl-[acyl-carrier protein] + H2O  (cytoplasm)

75. enoyl-[acyl-carrier-protein] reductase (NADH) (n-C4:0) (EAR40x), EC 1.3.1.9
   But-2-enoyl-[acyl-carrier protein] + H+ + NADH → Butyryl-ACP (n-C4:0ACP) + NAD+  (cytoplasm)
   Genes: AYS45_RS02020

76. 3-oxoacyl-[acyl-carrier-protein] synthase (n-C6:0) (3OAS60), EC 2.3.1.41
   Butyryl-ACP (n-C4:0ACP) + H+ + Malonyl-[acyl-carrier protein] → 3-Oxohexanoyl-[acyl-carrier protein] + acyl carrier protein + CO2  (cytoplasm)
   Genes: AYS45_RS02055 and AYS45_RS05635

77. 3-oxoacyl-[acyl-carrier-protein] reductase (n-C6:0) (3OAR60), EC 1.1.1.100
   3-Oxohexanoyl-[acyl-carrier protein] + H+ + NADPH ⇌ (R)-3-Hydroxyhexanoyl-[acyl-carrier protein] + NADP+  (cytoplasm)
   Genes: AYS45_RS05645 or AYS45_RS05260 or WP_001160859.1

78. 3-hydroxyacyl-[acyl-carrier-protein] dehydratase (n-C6:0) (3HAD60), EC 4.2.1.59
   (R)-3-Hydroxyhexanoyl-[acyl-carrier protein] → H2O + trans-Hex-2-enoyl-[acyl-carrier protein]  (cytoplasm)

79. enoyl-[acyl-carrier-protein] reductase (NADH) (n-C6:0) (EAR60x), EC 1.3.1.9
   H+ + NADH + trans-Hex-2-enoyl-[acyl-carrier protein] → Hexanoyl-ACP (n-C6:0ACP) + NAD+  (cytoplasm)
   Genes: AYS45_RS02020

80. 3-oxoacyl-[acyl-carrier-protein] synthase (n-C8:0) (3OAS80), EC 2.3.1.41
   H+ + Hexanoyl-ACP (n-C6:0ACP) + Malonyl-[acyl-carrier protein] → 3-Oxooctanoyl-[acyl-carrier protein] + acyl carrier protein + CO2  (cytoplasm)
   Genes: AYS45_RS05635 and AYS45_RS02055

81. 3-oxoacyl-[acyl-carrier-protein] reductase (n-C8:0) (3OAR80), EC 1.1.1.100
   3-Oxooctanoyl-[acyl-carrier protein] + H+ + NADPH ⇌ (R)-3-Hydroxyoctanoyl-[acyl-carrier protein] + NADP+  (cytoplasm)
   Genes: AYS45_RS05260 or AYS45_RS05645 or WP_001160859.1

82. 3-hydroxyacyl-[acyl-carrier-protein] dehydratase (n-C8:0) (3HAD80), EC 4.2.1.59
   (R)-3-Hydroxyoctanoyl-[acyl-carrier protein] → H2O + trans-Oct-2-enoyl-[acyl-carrier protein]  (cytoplasm)

83. enoyl-[acyl-carrier-protein] reductase (NADH) (n-C8:0) (EAR80x), EC 1.3.1.9
   H+ + NADH + trans-Oct-2-enoyl-[acyl-carrier protein] → NAD+ + Octanoyl-ACP (n-C8:0ACP)  (cytoplasm)
   Genes: AYS45_RS02020

84. 3-oxoacyl-[acyl-carrier-protein] synthase (n-C10:0) (3OAS100), EC 2.3.1.41
   H+ + Malonyl-[acyl-carrier protein] + Octanoyl-ACP (n-C8:0ACP) → 3-Oxodecanoyl-[acyl-carrier protein] + acyl carrier protein + CO2  (cytoplasm)
   Genes: AYS45_RS02055 and AYS45_RS05635

85. 3-oxoacyl-[acyl-carrier-protein] reductase (n-C10:0) (3OAR100), EC 1.1.1.100
   3-Oxodecanoyl-[acyl-carrier protein] + H+ + NADPH ⇌ (R)-3-Hydroxydecanoyl-[acyl-carrier protein] + NADP+  (cytoplasm)
   Genes: AYS45_RS05260 or AYS45_RS05645 or WP_001160859.1

86. 3-hydroxyacyl-[acyl-carrier-protein] dehydratase (n-C10:0) (3HAD100), EC 4.2.1.59
   (R)-3-Hydroxydecanoyl-[acyl-carrier protein] → H2O + trans-Dec-2-enoyl-[acyl-carrier protein]  (cytoplasm)

87. enoyl-[acyl-carrier-protein] reductase (NADH) (n-C10:0) (EAR100x), EC 1.3.1.9
   H+ + NADH + trans-Dec-2-enoyl-[acyl-carrier protein] → Decanoyl-ACP (n-C10:0ACP) + NAD+  (cytoplasm)
   Genes: AYS45_RS02020

88. 3-oxoacyl-[acyl-carrier-protein] synthase (n-C12:0) (3OAS120), EC 2.3.1.41
   Decanoyl-ACP (n-C10:0ACP) + H+ + Malonyl-[acyl-carrier protein] → 3-Oxododecanoyl-[acyl-carrier protein] + acyl carrier protein + CO2  (cytoplasm)
   Genes: AYS45_RS02055 and AYS45_RS05635

89. 3-oxoacyl-[acyl-carrier-protein] reductase (n-C12:0) (3OAR120), EC 1.1.1.100
   3-Oxododecanoyl-[acyl-carrier protein] + H+ + NADPH ⇌ (R)-3-Hydroxydodecanoyl-[acyl-carrier protein] + NADP+  (cytoplasm)
   Genes: AYS45_RS05645 or AYS45_RS05260 or WP_001160859.1

90. 3-hydroxyacyl-[acyl-carrier-protein] dehydratase (n-C12:0) (3HAD120), EC 4.2.1.59
   (R)-3-Hydroxydodecanoyl-[acyl-carrier protein] → H2O + trans-Dodec-2-enoyl-[acyl-carrier protein]  (cytoplasm)

91. enoyl-[acyl-carrier-protein] reductase (NADH) (n-C12:0) (EAR120x), EC 1.3.1.9
   H+ + NADH + trans-Dodec-2-enoyl-[acyl-carrier protein] → Dodecanoyl-ACP (n-C12:0ACP) + NAD+  (cytoplasm)
   Genes: AYS45_RS02020

92. 3-oxoacyl-[acyl-carrier-protein] synthase (n-C14:0) (3OAS140), EC 2.3.1.41
   Dodecanoyl-ACP (n-C12:0ACP) + H+ + Malonyl-[acyl-carrier protein] → 3-Oxotetradecanoyl-[acyl-carrier protein] + acyl carrier protein + CO2  (cytoplasm)
   Genes: AYS45_RS02055 and AYS45_RS05635

93. 3-oxoacyl-[acyl-carrier-protein] reductase (n-C14:0) (3OAR140), EC 1.1.1.100
   3-Oxotetradecanoyl-[acyl-carrier protein] + H+ + NADPH ⇌ (R)-3-Hydroxytetradecanoyl-[acyl-carrier protein] + NADP+  (cytoplasm)
   Genes: AYS45_RS05645 or AYS45_RS05260 or WP_001160859.1

94. 3-hydroxyacyl-[acyl-carrier-protein] dehydratase (n-C14:0) (3HAD140), EC 4.2.1.59
   (R)-3-Hydroxytetradecanoyl-[acyl-carrier protein] → H2O + trans-Tetradec-2-enoyl-[acyl-carrier protein]  (cytoplasm)

95. enoyl-[acyl-carrier-protein] reductase (NADH) (n-C14:0) (EAR140x), EC 1.3.1.9
   H+ + NADH + trans-Tetradec-2-enoyl-[acyl-carrier protein] → Myristoyl-ACP (n-C14:0ACP) + NAD+  (cytoplasm)
   Genes: AYS45_RS02020

96. 3-oxoacyl-[acyl-carrier-protein] synthase (n-C16:0) (3OAS160), EC 2.3.1.41
   H+ + Malonyl-[acyl-carrier protein] + Myristoyl-ACP (n-C14:0ACP) → 3-Oxohexadecanoyl-[acyl-carrier protein] + acyl carrier protein + CO2  (cytoplasm)
   Genes: AYS45_RS05635 and AYS45_RS02055

97. 3-oxoacyl-[acyl-carrier-protein] reductase (n-C16:0) (3OAR160), EC 1.1.1.100
   3-Oxohexadecanoyl-[acyl-carrier protein] + H+ + NADPH ⇌ R-3-hydroxypalmitoyl-[acyl-carrier protein] + NADP+  (cytoplasm)
   Genes: AYS45_RS05645 or AYS45_RS05260 or WP_001160859.1

98. Fatty acid biosynthesis (n-C18:0) (C180SN)
   Acetoacetyl-ACP + 23 H+ + 7 Malonyl-[acyl-carrier protein] + 16 NADPH → 7 acyl carrier protein + 7 CO2 + 8 H2O + 16 NADP+ + Octadecanoyl-ACP (n-C18:0ACP)  (cytoplasm)

99. Fatty Acid Synthase Polyunsaturated Fatty Acid Biosynthesis (r1314), EC 2.3.1.85
   3-Oxostearoyl-ACP + H+ + NADPH → 3-Hydroxystearoyl-ACP + NADP+  (cytoplasm)
   Genes: WP_001160859.1

Genes: AYS45_RS05260, AYS45_RS05645, WP_001160859.1, AYS45_RS02055, AYS45_RS05635, AYS45_RS02020